# Inositol phosphate metabolism - Pseudomonas aeruginosa PA1
KEGG pathway paep00562
Organism: Pseudomonas aeruginosa PA1 (Prokaryotes > Bacteria > other Gammaproteobacteria > Pseudomonas)
Projected from a reference pathway through KEGG orthologs, so not all of it need apply to this organism.
Class: Metabolism > Carbohydrate metabolism

Reactions
* 1D-myo-Inositol 3-phosphate => myo-Inositol. 1D-myo-Inositol 3-phosphate + H2O <=> myo-Inositol + Orthophosphate (R01187, EC 3.1.3.25). Catalysed by myo-inositol-1(or 4)-monophosphatase: PA1S_05965.
* 1-Phosphatidyl-D-myo-inositol => Inositol 1-phosphate. 1-Phosphatidyl-D-myo-inositol + H2O <=> Inositol 1-phosphate + 1,2-Diacyl-sn-glycerol (R03332, EC 3.1.4.3). Catalysed by phospholipase C: PA1S_08750, PA1S_22225.
* Inositol 1-phosphate => myo-Inositol. Inositol 1-phosphate + H2O <=> myo-Inositol + Orthophosphate (R01185, EC 3.1.3.25). Catalysed by myo-inositol-1(or 4)-monophosphatase: PA1S_05965.
* 3-Oxopropanoate => Acetyl-CoA. 3-Oxopropanoate + CoA + NAD+ <=> Acetyl-CoA + CO2 + NADH + H+ (R00705, EC 1.2.1.18, 1.2.1.27). Catalysed by malonate-semialdehyde dehydrogenase (acetylating) / methylmalonate-semialdehyde dehydrogenase: PA1S_00690, PA1S_07565, PA1S_22925.
* 3-Oxopropanoate => Acetyl-CoA. 3-Oxopropanoate + CoA + NADP+ <=> Acetyl-CoA + CO2 + NADPH + H+ (R00706, EC 1.2.1.18). Catalysed by malonate-semialdehyde dehydrogenase (acetylating) / methylmalonate-semialdehyde dehydrogenase: PA1S_00690, PA1S_07565, PA1S_22925.
* Glycerone phosphate => D-Glyceraldehyde 3-phosphate. D-Glyceraldehyde 3-phosphate <=> Glycerone phosphate (R01015, EC 5.3.1.1). Catalysed by triosephosphate isomerase (TIM): PA1S_25750.
* myo-Inositol 4-phosphate => myo-Inositol. myo-Inositol 4-phosphate + H2O <=> myo-Inositol + Orthophosphate (R01186, EC 3.1.3.25). Catalysed by myo-inositol-1(or 4)-monophosphatase: PA1S_05965.
